blankName (saracardoso/Metabolic_Models): Pyrimidine metabolism
Organism: Homo sapiens
73 reactions and 75 genes.

reaction | equation | compartment | EC | gene rule | PMID
MAR04030 | ADP + CTP ⇌ ATP + CDP | mitochondria | 2.7.4.6 | NME1-NME2 or NME3 or NME4 or NME5 or NME7 or NME6 or NME1 or NME2 | 132087
MAR04670 | ADP + dCTP → ATP + dCDP | cytosol | 2.7.4.6 | NME1-NME2 or NME3 or NME4 or NME5 or NME7 or NME6 or NME1 or NME2 | 11768308, 2546816, 2832402 Closed in the default model.
MAR04512 | ADP + dCDP ⇌ ATP + dCMP | cytosol | 2.7.4.14 | CMPK1 | 10462544, 11912132
MAR04510 | dCMP + H2O → deoxycytidine + Pi | cytosol | 3.1.3.5 | ACP3 or NT5C2 or NT5C1A or NT5C3A or NT5C or NT5E or NT5C3B or RBAK or NT5C1B or NT5M or NT5C1B-RDH14 | 11690631, 17405878, 6284244, 7999131 Closed in the default model.
MAR04513 | ATP + deoxycytidine → ADP + dCMP + H+ | cytosol | 2.7.1.74 | DCK | 12036920, 1657002, 213049, 8399394, 9342341, 9593124
MAR04514 | deoxycytidine + H2O → deoxyuridine + NH3 | cytosol | 3.5.4.14 | AICDA or CDA | - Closed in the default model.
MAR06623 | deoxyuridine + dGTP → dGDP + dUMP + H+ | cytosol | 2.7.1.21 | TK1 | 11812127 Closed in the default model.
MAR04642 | dUMP + H2O → deoxyuridine + Pi | cytosol | 3.1.3.- | NT5C or NT5M | - Closed in the default model.
MAR04644 | 5,10-methylene-THF + dUMP ⇌ dihydrofolate + dTMP | cytosol | 2.1.1.45 | TYMS | 15375535, 15992031, 34155, 3567221, 8621617
MAR04056 | dTMP + H2O → Pi + thymidine | cytosol | 3.1.3.5, 3.1.3.35 | ACP3 or NT5C2 or NT5C1A or NT5C3A or NT5C or NT5E or NT5C3B or RBAK or NT5C1B or NT5M or NT5C1B-RDH14 | 14235544, 15262124, 15990964 Closed in the default model.
MAR04485 | 2-deoxy-D-ribose-1-phosphate + thymine ⇌ Pi + thymidine | cytosol | 2.4.2.1, 2.4.2.4 | TYMP or PNP | 15262124, 15990964
MAR04637 | ADP + dTDP ⇌ ATP + dTMP | cytosol | 2.7.4.12, 2.7.4.9 | DTYMK | 8845311
MAR04675 | ATP + dUDP → ADP + dUTP | mitochondria | 2.7.4.6 | NME1-NME2 or NME3 or NME4 or NME5 or NME7 or NME6 or NME1 or NME2 | 132087 Closed in the default model.
MAR04643 | dUTP + H2O → dUMP + H+ + PPi | mitochondria | 3.6.1.23, 3.6.1.19 | ITPA or DUT | 8631816
MAR06621 | dUTP + H2O + oxidized thioredoxin ⇌ thioredoxin + UTP | mitochondria | 1.17.4.1 | (RRM2B and TXN2 and RRM1 and RRM2) or (RRM2B and TXN and RRM1 and RRM2) | 6997299, 8483833
MAR02490: Ribonucleoside-Diphosphate Reductase | thioredoxin + UTP → dUTP + H2O + oxidized thioredoxin | mitochondria | 1.17.4.1 | - | 6997299, 8483833 Closed in the default model.
MAR06615 | dADP + dTTP → dATP + dTDP | mitochondria | 2.7.4.6 | NME1-NME2 or NME3 or NME4 or NME5 or NME7 or NME6 or NME1 or NME2 | 3026468 Closed in the default model.
MAR06612 | dADP + dTDP ⇌ dATP + dTMP | mitochondria | 2.7.4.9 | DTYMK | 8024690
MAR04484 | dTMP + H2O → Pi + thymidine | mitochondria | 3.1.3.5, 3.1.3.35 | ACP3 or NT5C2 or NT5C1A or NT5C3A or NT5C or NT5E or NT5C3B or RBAK or NT5C1B or NT5M or NT5C1B-RDH14 | 14235544, 15262124, 15990964 Closed in the default model.
MAR08274: DTMP Kinase in Mitochondria | ATP + dTMP → ADP + dTDP | mitochondria | - | DTYMK | 17403938
MAR06616 | dADP + dTTP → dATP + dTDP | nucleus | 2.7.4.6 | NME1-NME2 or NME3 or NME4 or NME5 or NME7 or NME6 or NME1 or NME2 | 3026468 Closed in the default model.
MAR03793 | 2-methyl-3-oxopropanoate + alanine → D-3-amino-isobutanoate + pyruvate | mitochondria | 2.6.1.40 | AGXT2 | 5773299 Closed in the default model.
MAR03931 | H+ + NADPH + oxidized thioredoxin → NADP+ + thioredoxin | cytosol | 1.8.1.9 | TXNRD2 or TXNRD3 or TXNRD1 | 10462449, 11060283, 15110392
MAR04008 | ADP + UDP ⇌ ATP + UMP | cytosol | 2.7.4.14, 2.7.4.4 | CMPK1 | 10462544, 11912132, 132087, 7581800, 8867780
MAR03970 | H2O + UMP → Pi + uridine | cytosol | 3.1.3.5 | NT5C2 or NT5C1A or NT5C3A or NT5C or NT5E or NT5C3B or NT5C1B or NT5M or NT5C1B-RDH14 | - Closed in the default model.
MAR03969 | ITP + uridine → H+ + IDP + UMP | cytosol | 2.7.1.48 | UCK1 or UCK2 | -
MAR04579 | Pi + uridine → ribose-1-phosphate + uracil | cytosol | 2.4.2.3 | UPP2 or UPP1 | 8339277 Closed in the default model.
MAR04343 | PRPP + uracil → PPi + UMP | cytosol | 2.4.2.9 | UPRT | -
MAR05299 | ATP + uridine → ADP + H+ + UMP | cytosol | 2.7.1.48 | UCK1 or UCK2 or UCKL1 | 11306702, 9923963
MAR05352 | dUTP + uridine → dUDP + H+ + UMP | cytosol | 2.7.1.48 | UCK1 or UCK2 or UCKL1 | 11306702, 11494055, 64250, 9923963
MAR04673 | ADP + dUTP ⇌ ATP + dUDP | cytosol | 2.7.4.6 | NME1-NME2 or NME3 or NME4 or NME5 or NME7 or NME6 or NME1 or NME2 | 132087
MAR04034 | 2 ATP + glutamine + H2O + HCO3- → 2 ADP + carbamoyl-phosphate + glutamate + 2 H+ + Pi | cytosol | 6.3.5.5 | CAD | 2472341, 29209, 8089153
MAR04050 | H+ + N-carbamoyl-L-aspartate + Pi ⇌ aspartate + carbamoyl-phosphate | cytosol | 2.1.3.2 | CAD | 13319326, 29209
MAR04036 | H+ + orotidine-5-phosphate → CO2 + UMP | cytosol | 4.1.1.23 | UMPS | 856170, 8631878, 9042911 Closed in the default model.
MAR04059 | H2O + UDP → H+ + Pi + UMP | endoplasmic reticulum | 3.6.1.5, 3.6.1.6 | ENTPD2 or ENTPD1 or ENTPD3 or CANT1 or ENTPD5 or ENTPD8 or ENTPD4 or ENTPD6 | 10858452
MAR04060 | H2O + UDP → H+ + Pi + UMP | extracellular | 3.6.1.5, 3.6.1.6 | ENTPD2 or ENTPD1 or ENTPD3 or CANT1 or ENTPD5 or ENTPD8 or ENTPD4 or ENTPD6 | 10858452 Closed in the default model.
MAR04127 | H2O + UDP-glucose → glucose-1-phosphate + 2 H+ + UMP | cytosol | 3.6.1.8, 3.6.1.9, 3.6.1.45 | ENPP3 or NUDT14 or ENPP1 | 11579996, 11946484, 12429023, 12846830, 1315502, 2822037, 2848456, 3001038, 4403504, 7532398, 7860751, 8001561 Closed in the default model.
MAR04177 | CMP + H2O → cytidine + Pi | cytosol | 3.1.3.5 | ACP3 or NT5C2 or NT5C1A or NT5C3A or NT5C or NT5E or NT5C3B or RBAK or NT5C1B or NT5M or NT5C1B-RDH14 | 7479738 Closed in the default model.
MAR04182 | cytidine + GTP → CMP + GDP + H+ | cytosol | 2.7.1.- | FAM20B or FN3KRP or NOL9 or FN3K or FGGY | - Closed in the default model.
MAR04580 | cytidine + H2O → NH3 + uridine | cytosol | 3.5.4.5 | AICDA or CDA or APOBEC4 | 17066440, 17560270, 17640070, 17672864, 18306229 Closed in the default model.
MAR04676 | cytidine + dUTP → CMP + dUDP + H+ | cytosol | 2.7.1.48 | UCK1 or UCK2 or UCKL1 | 11306702, 9923963
MAR04179 | CMP + H2O → cytidine + Pi | extracellular | 3.1.3.5 | ACP3 or NT5C2 or NT5C1A or NT5C3A or NT5C or NT5E or NT5C3B or RBAK or NT5C1B or NT5M or NT5C1B-RDH14 | 7479738 Closed in the default model.
MAR04192 | CTP + H2O → CDP + H+ + Pi | extracellular | 3.6.1.5 | ENTPD1 or ENTPD3 or ENTPD8 | 15652174, 16752921, 17095758
MAR04183 | CDP + H2O → CMP + H+ + Pi | extracellular | 3.6.1.5 | ENTPD1 or ENTPD3 or ENTPD8 | 15652174, 16752921, 17095758 Closed in the default model.
MAR04210 | H+ + PEP + UDP → pyruvate + UTP | cytosol | 2.7.1.40 | PKM or PKLR | 1009117, 7154942
MAR06627 | dTDP + H+ + PEP ⇌ dTTP + pyruvate | cytosol | 2.7.1.40 | PKM or PKLR | 8967971, 10585400
MAR06614 | dADP + dTTP → dATP + dTDP | cytosol | 2.7.4.6 | NME1-NME2 or NME3 or NME4 or NME5 or NME7 or NME6 or NME1 or NME2 | 3026468 Closed in the default model.
MAR04635 | ADP + dTTP → ATP + dTDP | cytosol | 2.7.4.6 | NME1-NME2 or NME3 or NME4 or NME5 or NME7 or NME6 or NME1 or NME2 | 132087 Closed in the default model.
MAR04006 | ADP + UTP → ATP + UDP | cytosol | 2.7.4.6 | NME1-NME2 or NME3 or NME4 or NME5 or NME7 or NME6 or NME1 or NME2 | 132087 Closed in the default model.
MAR04032 | ATP + NH3 + UTP → ADP + CTP + H+ + Pi | cytosol | 6.3.4.2 | CTPS2 or CTPS1 | 10064135, 7695960, 8365402, 932036 Closed in the default model.
MAR04028 | ADP + CTP → ATP + CDP | cytosol | 2.7.4.6 | NME1-NME2 or NME3 or NME4 or NME5 or NME7 or NME6 or NME1 or NME2 | 132087 Closed in the default model.
MAR04194 | ATP + glutamine + H2O + UTP → ADP + CTP + glutamate + 2 H+ + Pi | cytosol | 6.3.4.2 | CTPS2 or CTPS1 | 16820675, 932036 Closed in the default model.
MAR04211 | H2O + UTP → H+ + PPi + UMP | extracellular | 3.6.1.19 | ITPA | 15652174, 16752921, 17095758
MAR04345 | 5,6-Dihydrouracil + NADP+ → H+ + NADPH + uracil | cytosol | 1.3.1.2 | DPYD | 15450176, 8429016 Closed in the default model.
MAR04346 | 5,6-Dihydrouracil + H2O → 3-ureidopropionate + H+ | cytosol | 3.5.2.2 | DPYSL2 or DPYSL3 or DPYS | 2827580 Closed in the default model.
MAR04470 | H+ + NADH + thymine → dihydrothymine + NAD+ | cytosol | 1.3.1.2 | DPYD | 1260500, 8615641 Closed in the default model.
MAR04736 | dihydrothymine + H2O → 3-ureidoisobutyrate + H+ | cytosol | 3.5.2.2 | DPYS | 17065093 Closed in the default model.
MAR04819 | 3-ureidoisobutyrate + H+ + H2O → CO2 + D-3-amino-isobutanoate + NH3 | cytosol | 3.5.1.6 | UPB1 | 10542323, 3678231 Closed in the default model.
MAR00096: Beta-Ureidopropionase (D-3-Amino-Isobutanoate Forming) | 3-ureidoisobutyrate + 2 H+ + H2O → CO2 + D-3-amino-isobutanoate + NH4+ | cytosol | 3.5.1.6 | UPB1 | 11508704, 5773299
MAR04471 | H+ + NADH + thymine → dihydrothymine + NAD+ | mitochondria | 1.3.1.2 | DPYD | 1260500, 8615641 Closed in the default model.
MAR04472 | H+ + NADPH + thymine → dihydrothymine + NADP+ | cytosol | 1.3.1.2 | DPYD | 15450176 Closed in the default model.
MAR04577 | orotidine-5-phosphate + PPi → orotate + PRPP | cytosol | 2.4.2.10 | UMPS | 6338005 Closed in the default model.
MAR04575 | (S)-dihydroorotate [cytosol] + ubiquinone [mitochondria] ⇌ orotate [cytosol] + ubiquinol [mitochondria] | several | 1.3.5.2, 1.3.1.14 | DHODH | 184741, 199900, 216313, 2540819, 3733756, 6186531, 7196415, 8925840, 9179295
MAR04608 | (S)-dihydroorotate + H2O ⇌ H+ + N-carbamoyl-L-aspartate | cytosol | 3.5.2.3 | CAD | 2903106, 4831620
MAR04672 | dCTP + H2O → dUTP + NH3 | cytosol | 3.5.4.13 | - | - Closed in the default model.
MAR11398: DUTP Diphosphatase | dUTP + H2O → dUMP + H+ + PPi | cytosol | - | - | - Closed in the default model.
MAR06622 | thioredoxin + UTP → dUTP + H2O + oxidized thioredoxin | nucleus | 1.17.4.1 | (RRM2B and TXN2 and RRM1 and RRM2) or (RRM2B and TXN and RRM1 and RRM2) | 6997299, 8483833
MAR06624 | deoxyuridine + dGTP → dGDP + dUMP + H+ | mitochondria | 2.7.1.21 | TK2 | 11812127
MAR08072 | 2-deoxy-D-ribose-1-phosphate + H2O → deoxyribose + Pi | cytosol | - | - | - Closed in the default model.
MAR08637 | cytosine + H2O → NH3 + uracil | cytosol | - | - | -
MAR02120: 2-Deoxyguanosine 5-Triphosphate Pyrophosphohydrolase | H2O + dGTP ⇌ H+ + PPi + dGMP | extracellular | 3.6.1.19 | ITPA | 15652174, 16752921, 17095758
MAR02125: DTTP Nucleotidohydrolase | H2O + dTTP → H+ + Pi + dTDP | extracellular | 3.6.1.39 | ENTPD1 or ENTPD3 or ENTPD8 | 1320895, 6097526, 6297538 Closed in the default model.
MAR02124: DTDP Diphosphohydrolase | H2O + dTDP → H+ + Pi + dTMP | extracellular | 3.6.1.5 | ENTPD1 or ENTPD3 or ENTPD8 | 15652174, 16752921, 17095758 Closed in the default model.